Transport, periplasmatic in Acinetobacter baumannii ATCC 19606 (part 2 of 2)
Subsystem of AGORA2 Acinetobacter baumannii ATCC 19606, a genome-scale metabolic model of Acinetobacter baumannii ATCC 19606, version 2.01. It holds 311 reactions.

- ATP [cytosol] + Glycylphenylalanine [periplasm] + H2O [cytosol] -> ADP [cytosol] + Glycylphenylalanine [cytosol] + H+ [cytosol] + phosphate [cytosol]. Glycyl-L-phenylalanine transport via ABC system, periplasmatic, no gene assigned.
- Glycylproline [extracellular space] <-> Glycylproline [periplasm]. Glycylproline diffusion extracellular to periplasm, no gene assigned.
- ATP [cytosol] + Glycylproline [periplasm] + H2O [cytosol] -> ADP [cytosol] + Glycylproline [cytosol] + H+ [cytosol] + phosphate [cytosol]. Glycyl-L-proline transport via ABC system, periplasmatic, no gene assigned.
- Glycyl-L-tyrosine [extracellular space] <-> Glycyl-L-tyrosine [periplasm]. Glycyl-L-tyrosine diffusion extracellular to periplasm, no gene assigned.
- ATP [cytosol] + Glycyl-L-tyrosine [periplasm] + H2O [cytosol] -> ADP [cytosol] + Glycyl-L-tyrosine [cytosol] + H+ [cytosol] + phosphate [cytosol]. Glycyl-L-tyrosine transport via ABC system, periplasmatic, no gene assigned.
- Glycine [extracellular space] <-> Glycine [periplasm]. Glycine diffusion extracellular to periplasm, no gene assigned.
- Glycine [periplasm] + H+ [periplasm] <-> Glycine [cytosol] + H+ [cytosol]. Glycine Reversible Transport via Proton Symport, periplasmatic, no gene assigned.
- H2O [extracellular space] <-> H2O [periplasm]. Water diffusion extracellular to periplasm, no gene assigned.
- H2O [periplasm] <-> H2O [cytosol]. H2O Transport via Diffusion, periplasmatic, no gene assigned.
- Malonate [extracellular space] <-> Malonate [periplasm]. Malonate diffusion extracellular to periplasm, no gene assigned.
- Malonate [periplasm] + Sodium [periplasm] <-> Malonate [cytosol] + Sodium [cytosol]. Transport of malonate [extraorganism-cytosol](secondary symport), periplasmatic, no gene assigned.
- Hexadecanoate (n-C16:0) [extracellular space] <-> Hexadecanoate (n-C16:0) [periplasm]. Hexadecanoate (n-C16:0) diffusion extracellular to periplasm, no gene assigned.
- H+ [periplasm] + Hexadecanoate (n-C16:0) [periplasm] -> H+ [cytosol] + Hexadecanoate (n-C16:0) [cytosol]. Hexadecanoate transport via proton symport, periplasmatic, no gene assigned.
- hexanesulfonate [extracellular space] <-> hexanesulfonate [periplasm]. hexanesulfonate diffusion extracellular to periplasm, no gene assigned.
- ATP [cytosol] + H2O [cytosol] + hexanesulfonate [periplasm] -> ADP [cytosol] + H+ [cytosol] + hexanesulfonate [cytosol] + phosphate [cytosol]. hexanesulfonate transport via ABC system, periplasmatic, no gene assigned.
- ATP [cytosol] + H2O [cytosol] + Hg2+ [cytosol] -> ADP [cytosol] + H+ [cytosol] + Hg2+ [periplasm] + phosphate [cytosol]. Mercury (Hg+2) ABC transporter, periplasmatic, no gene assigned.
- Hg2+ [extracellular space] <-> Hg2+ [periplasm]. Hg2+ diffusion extracellular to periplasm, no gene assigned.
- L-histidine [extracellular space] <-> L-histidine [periplasm]. L-histidine diffusion extracellular to periplasm, no gene assigned.
- L-histidine [cytosol] <-> L-histidine [periplasm]. Transport of L-Histidine by Y+ Transporter, periplasmatic, no gene assigned.
- ATP [cytosol] + H2O [cytosol] + L-histidine [periplasm] -> ADP [cytosol] + H+ [cytosol] + L-histidine [cytosol] + phosphate [cytosol]. L-histidine transport via ABC system, periplasmatic (EC 3.6.3.21), no gene assigned.
- H+ [periplasm] + L-histidine [periplasm] -> H+ [cytosol] + L-histidine [cytosol]. L histidine transport in via proton symport, periplasmatic, no gene assigned.
- Hypoxanthine [extracellular space] <-> Hypoxanthine [periplasm]. Hypoxanthine diffusion extracellular to periplasm, no gene assigned.
- Hypoxanthine [periplasm] <-> Hypoxanthine [cytosol]. Hypoxanthine Transport, periplasmatic, no gene assigned.
- H+ [extracellular space] <-> H+ [periplasm]. proton diffusion extracellular to periplasm, no gene assigned.
- L-isoleucine [extracellular space] <-> L-isoleucine [periplasm]. L-isoleucine diffusion extracellular to periplasm, no gene assigned.
- H+ [periplasm] + L-isoleucine [periplasm] <-> H+ [cytosol] + L-isoleucine [cytosol]. L-isoleucine reversible transport via proton symport, periplasmatic, no gene assigned.
- Isethionic acid [extracellular space] <-> Isethionic acid [periplasm]. Isethionic acid diffusion extracellular to periplasm, no gene assigned.
- ATP [cytosol] + H2O [cytosol] + Isethionic acid [periplasm] -> ADP [cytosol] + H+ [cytosol] + Isethionic acid [cytosol] + phosphate [cytosol]. isethionate transport via ABC system, periplasmatic, no gene assigned.
- D-lactate [extracellular space] <-> D-lactate [periplasm]. D-lactate diffusion extracellular to periplasm, no gene assigned.
- H+ [periplasm] + D-lactate [periplasm] <-> H+ [cytosol] + D-lactate [cytosol]. D-Lactate Transport via Proton Symport, periplasmatic, no gene assigned.
- L-lactate [extracellular space] <-> L-lactate [periplasm]. L-lactate diffusion extracellular to periplasm, no gene assigned.
- H+ [periplasm] + L-lactate [periplasm] <-> H+ [cytosol] + L-lactate [cytosol]. L-Lactate Reversible Transport via Proton Symport, periplasmatic, no gene assigned.
- L-cysteate(1-) [extracellular space] <-> L-cysteate(1-) [periplasm]. L-cysteate(1-) diffusion extracellular to periplasm, no gene assigned.
- L-cysteate(1-) [periplasm] + ATP [cytosol] + H2O [cytosol] -> L-cysteate(1-) [cytosol] + ADP [cytosol] + H+ [cytosol] + phosphate [cytosol]. L-cysteate transport via ABC system, periplasmatic, no gene assigned.
- L-leucine [extracellular space] <-> L-leucine [periplasm]. L-leucine diffusion extracellular to periplasm, no gene assigned.
- H+ [periplasm] + L-leucine [periplasm] <-> H+ [cytosol] + L-leucine [cytosol]. L-leucine reversible transport via proton symport, periplasmatic, no gene assigned.
- L-lysine [extracellular space] <-> L-lysine [periplasm]. L-lysine diffusion extracellular to periplasm, no gene assigned.
- H+ [periplasm] + L-lysine [cytosol] -> H+ [cytosol] + L-lysine [periplasm]. L-lysine transport out via proton antiport (cytoplasm to extracellular), periplasmatic, no gene assigned.
- Maltose [extracellular space] <-> Maltose [periplasm]. Maltose diffusion extracellular to periplasm, no gene assigned.
- Maltose [periplasm] + Phosphoenolpyruvate [cytosol] -> Maltose 6-phosphate [cytosol] + Pyruvate [cytosol]. maltose transport via PEP:Pyr PTS, periplasmatic, no gene assigned.
- L-malate [extracellular space] <-> L-malate [periplasm]. (S)-malate(2-) diffusion extracellular to periplasm, no gene assigned.
- 2 H+ [periplasm] + L-malate [periplasm] -> 2 H+ [cytosol] + L-malate [cytosol]. Malate transport via proton symport (2 H), periplasmatic, no gene assigned.
- H+ [periplasm] + L-malate [periplasm] <-> H+ [cytosol] + L-malate [cytosol]. L-malate reversible transport via proton symport, periplasmatic, no gene assigned.
- D-Mannose [extracellular space] <-> D-Mannose [periplasm]. D-Mannose diffusion extracellular to periplasm, no gene assigned.
- D-Mannose [periplasm] + Phosphoenolpyruvate [cytosol] -> D-Mannose 6-phosphate [cytosol] + Pyruvate [cytosol]. D-mannose transport via PEP:Pyr PTS, periplasmatic, no gene assigned.
- methanol [extracellular space] <-> methanol [periplasm]. methanol diffusion extracellular to periplasm, no gene assigned.
- methanol [periplasm] <-> methanol [cytosol]. Methanol Diffusion, periplasmatic, no gene assigned.
- L-methionyl-L-alanine [extracellular space] <-> L-methionyl-L-alanine [periplasm]. L-methionyl-L-alanine diffusion extracellular to periplasm, no gene assigned.
- ATP [cytosol] + H2O [cytosol] + L-methionyl-L-alanine [periplasm] -> ADP [cytosol] + H+ [cytosol] + L-methionyl-L-alanine [cytosol] + phosphate [cytosol]. L-methionyl-L-alanine transport via ABC system, periplasmatic, no gene assigned.
- L-methionine-R-sulfoxide [extracellular space] <-> L-methionine-R-sulfoxide [periplasm]. L-methionine-R-sulfoxide diffusion extracellular to periplasm, no gene assigned.
- ATP [cytosol] + H2O [cytosol] + L-methionine-R-sulfoxide [periplasm] -> ADP [cytosol] + H+ [cytosol] + L-methionine-R-sulfoxide [cytosol] + phosphate [cytosol]. L-methionine R-oxide transport via ABC system, periplasmatic, no gene assigned.
- L-Methionine Sulfoxide [extracellular space] <-> L-Methionine Sulfoxide [periplasm]. L-Methionine Sulfoxide diffusion extracellular to periplasm, no gene assigned.
- ATP [cytosol] + H2O [cytosol] + L-Methionine Sulfoxide [periplasm] -> ADP [cytosol] + H+ [cytosol] + L-Methionine Sulfoxide [cytosol] + phosphate [cytosol]. L-methionine S-oxide transport via ABC system, periplasmatic, no gene assigned.
- D-Methionine [extracellular space] <-> D-Methionine [periplasm]. D-Methionine diffusion extracellular to periplasm, no gene assigned.
- ATP [cytosol] + H2O [cytosol] + D-Methionine [periplasm] -> ADP [cytosol] + H+ [cytosol] + D-Methionine [cytosol] + phosphate [cytosol]. D-methionine transport via ABC system, periplasmatic, no gene assigned.
- L-methionine [extracellular space] <-> L-methionine [periplasm]. L-methionine diffusion extracellular to periplasm, no gene assigned.
- ATP [cytosol] + H2O [cytosol] + L-methionine [periplasm] -> ADP [cytosol] + H+ [cytosol] + L-methionine [cytosol] + phosphate [cytosol]. L-methionine transport via ABC system, periplasmatic, no gene assigned.
- magnesium [extracellular space] <-> magnesium [periplasm]. magnesium diffusion extracellular to periplasm, no gene assigned.
- ATP [cytosol] + H2O [cytosol] + magnesium [periplasm] -> ADP [cytosol] + H+ [cytosol] + magnesium [cytosol] + phosphate [cytosol]. magnesium transport via ABC system, periplasmatic, no gene assigned.
- magnesium [cytosol] <-> magnesium [periplasm]. magnesium transport in/out via permease (no H+), periplasmatic, no gene assigned.
- Menaquinone 8 [cytosol] <-> Menaquinone 8 [periplasm]. Menaquinone Secretion/ Uptake (Menaquinone 8), periplasmatic, no gene assigned.
- Menaquinone 8 [extracellular space] <-> Menaquinone 8 [periplasm]. Menaquinone 8 diffusion extracellular to periplasm, no gene assigned.
- Mn2+ [extracellular space] <-> Mn2+ [periplasm]. Mn2+ diffusion extracellular to periplasm, no gene assigned.
- H+ [periplasm] + Mn2+ [periplasm] -> H+ [cytosol] + Mn2+ [cytosol]. manganese transport in via proton symport, periplasmatic, no gene assigned.
- D-Mannitol [extracellular space] <-> D-Mannitol [periplasm]. D-Mannitol diffusion extracellular to periplasm, no gene assigned.
- D-Mannitol [periplasm] + Phosphoenolpyruvate [cytosol] -> D-Mannitol 1-phosphate [cytosol] + Pyruvate [cytosol]. mannitol transport via PEP:Pyr PTS, periplasmatic, no gene assigned.
- 3-(n-Morpholino)Propanesulfonic Acid [extracellular space] <-> 3-(n-Morpholino)Propanesulfonic Acid [periplasm]. 3-(n-Morpholino)Propanesulfonic Acid diffusion extracellular to periplasm, no gene assigned.
- ATP [cytosol] + H2O [cytosol] + 3-(n-Morpholino)Propanesulfonic Acid [periplasm] -> ADP [cytosol] + H+ [cytosol] + 3-(n-Morpholino)Propanesulfonic Acid [cytosol] + phosphate [cytosol]. MOPS transport via ABC system, periplasmatic, no gene assigned.
- methanesulfonate [extracellular space] <-> methanesulfonate [periplasm]. methanesulfonate diffusion extracellular to periplasm, no gene assigned.
- ATP [cytosol] + H2O [cytosol] + methanesulfonate [periplasm] -> ADP [cytosol] + H+ [cytosol] + methanesulfonate [cytosol] + phosphate [cytosol]. methanesulfonate transport via ABC system (periplasm), periplasmatic, no gene assigned.
- Sodium [extracellular space] <-> Sodium [periplasm]. Sodium diffusion extracellular to periplasm, no gene assigned.
- Nicotinate [extracellular space] <-> Nicotinate [periplasm]. Nicotinate diffusion extracellular to periplasm, no gene assigned.
- Nicotinate [periplasm] -> Nicotinate [cytosol]. Uptake of Nicotinic Acid , periplasmatic, no gene assigned.
- Nitrosochloramphenicol [extracellular space] <-> Nitrosochloramphenicol [periplasm]. Nitrosochloramphenicol diffusion extracellular to periplasm, no gene assigned.
- Nitrosochloramphenicol [periplasm] <-> Nitrosochloramphenicol [cytosol]. Nitrosochloramphenicol transport, reversible, hypothetical reaction, periplasmatic, no gene assigned.
- Ammonium [periplasm] <-> Ammonium [cytosol]. Transport of Ammonium ion, periplasmatic, no gene assigned.
- Ammonium [extracellular space] <-> Ammonium [periplasm]. Ammonium diffusion extracellular to periplasm, no gene assigned.
- NMN [extracellular space] <-> NMN [periplasm]. NMN diffusion extracellular to periplasm, no gene assigned.
- NMN [periplasm] -> NMN [cytosol]. NMN permease, periplasmatic, no gene assigned.
- Nitrite [extracellular space] <-> Nitrite [periplasm]. Nitrite diffusion extracellular to periplasm, no gene assigned.
- Nitrate [extracellular space] <-> Nitrate [periplasm]. Nitrate diffusion extracellular to periplasm, no gene assigned.
- ATP [cytosol] + H2O [cytosol] + Nitrate [periplasm] -> ADP [cytosol] + H+ [cytosol] + Nitrate [cytosol] + phosphate [cytosol]. nitrate transport via ABC system, periplasmatic (EC 3.6.3.26), no gene assigned.
- H+ [periplasm] + Nitrate [periplasm] -> H+ [cytosol] + Nitrate [cytosol]. nitrate transport in via proton symport, periplasmatic, no gene assigned.
- Nitrazepam, Benzalin, Neozepam [extracellular space] <-> Nitrazepam, Benzalin, Neozepam [periplasm]. Nitrazepam, Benzalin, Neozepam diffusion extracellular to periplasm, no gene assigned.
- Nitrazepam, Benzalin, Neozepam [periplasm] <-> Nitrazepam, Benzalin, Neozepam [cytosol]. Nitrazepam transport, reversible, hypothetical reaction, periplasmatic, no gene assigned.
- O2 [periplasm] -> O2 [cytosol]. O2 transport in via diffusion, periplasmatic, no gene assigned.
- O2 [extracellular space] <-> O2 [periplasm]. O2 diffusion extracellular to periplasm, no gene assigned.
- octadecanoate (n-C18:0) [extracellular space] <-> octadecanoate (n-C18:0) [periplasm]. octadecanoate (n-C18:0) diffusion extracellular to periplasm, no gene assigned.
- H+ [periplasm] + octadecanoate (n-C18:0) [periplasm] -> H+ [cytosol] + octadecanoate (n-C18:0) [cytosol]. Octadecanoate transport via proton symport, periplasmatic, no gene assigned.
- oxalate(2-) [cytosol] -> oxalate(2-) [periplasm]. Oxalate secretion by diffusion, periplasmatic, no gene assigned.
- oxalate(2-) [extracellular space] <-> oxalate(2-) [periplasm]. oxalate(2-) diffusion extracellular to periplasm, no gene assigned.
- phenylacetate [extracellular space] <-> phenylacetate [periplasm]. phenylacetate diffusion extracellular to periplasm, no gene assigned.
- H+ [periplasm] + phenylacetate [periplasm] <-> H+ [cytosol] + phenylacetate [cytosol]. phenylacetate transport in via proton symporter, periplasmatic, no gene assigned.
- Lead [extracellular space] <-> Lead [periplasm]. Lead diffusion extracellular to periplasm, no gene assigned.
- ATP [cytosol] + H2O [cytosol] + Lead [cytosol] -> ADP [cytosol] + H+ [cytosol] + Lead [periplasm] + phosphate [cytosol]. Lead (Pb+2) ABC transporter, periplasmatic, no gene assigned.
- Protoheme [extracellular space] <-> Protoheme [periplasm]. Protoheme diffusion extracellular to periplasm, no gene assigned.
- ATP [cytosol] + H2O [cytosol] + Protoheme [periplasm] -> ADP [cytosol] + H+ [cytosol] + Protoheme [cytosol] + phosphate [cytosol]. Heme transport via ABC system, periplasmatic, no gene assigned.
- L-phenylalanine [extracellular space] <-> L-phenylalanine [periplasm]. L-phenylalanine diffusion extracellular to periplasm, no gene assigned.
- H+ [periplasm] + L-phenylalanine [periplasm] -> H+ [cytosol] + L-phenylalanine [cytosol]. L-phenylalanine transport via proton symport, periplasmatic, no gene assigned.
- L-phenylalanine [periplasm] <-> L-phenylalanine [cytosol]. Transport of L-Phenylalanine  via Diffusion, periplasmatic, no gene assigned.
- keto-phenylpyruvate [extracellular space] <-> keto-phenylpyruvate [periplasm]. keto-phenylpyruvate diffusion extracellular to periplasm, no gene assigned.
- H+ [periplasm] + keto-phenylpyruvate [periplasm] <-> H+ [cytosol] + keto-phenylpyruvate [cytosol]. Phenylpyruvate transport in via proton symport reversible, periplasmatic, no gene assigned.
- Pimelate [extracellular space] <-> Pimelate [periplasm]. Pimelate diffusion extracellular to periplasm, no gene assigned.
- Pimelate [periplasm] <-> Pimelate [cytosol]. pimelate transport via diffusion, reversible, periplasmatic, no gene assigned.
- ATP [cytosol] + H2O [cytosol] + phosphate [periplasm] -> ADP [cytosol] + H+ [cytosol] + 2 phosphate [cytosol]. phosphate transport via ABC system, periplasmatic, no gene assigned.
- H+ [periplasm] + phosphate [periplasm] -> H+ [cytosol] + phosphate [cytosol]. PIt6b irreversible, periplasmatic, no gene assigned.
- 3 Sodium [periplasm] + phosphate [periplasm] -> 3 Sodium [cytosol] + phosphate [cytosol]. PIt7ir, periplasmatic, no gene assigned.
- phosphate [extracellular space] <-> phosphate [periplasm]. hydrogenphosphate diffusion extracellular to periplasm, no gene assigned.
- (R)-Pantothenate [extracellular space] <-> (R)-Pantothenate [periplasm]. (R)-Pantothenate diffusion extracellular to periplasm, no gene assigned.
- Sodium [periplasm] + (R)-Pantothenate [periplasm] -> Sodium [cytosol] + (R)-Pantothenate [cytosol]. Pantothenate sodium symporter, periplasmatic, no gene assigned.
- H+ [cytosol] + Diphosphate [cytosol] -> H+ [periplasm] + Diphosphate [periplasm]. Diphosphate export via proton symport, periplasmatic, no gene assigned.
- Diphosphate [extracellular space] <-> Diphosphate [periplasm]. Diphosphate diffusion extracellular to periplasm, no gene assigned.
- L-proline [extracellular space] <-> L-proline [periplasm]. L-proline diffusion extracellular to periplasm, no gene assigned.
- L-proline [periplasm] <-> L-proline [cytosol]. Transport of Proline via Pat4, periplasmatic, no gene assigned.
- ATP [cytosol] + H2O [cytosol] + L-proline [periplasm] -> ADP [cytosol] + H+ [cytosol] + phosphate [cytosol] + L-proline [cytosol]. L-proline transport via ABC system, periplasmatic, no gene assigned.
- H+ [periplasm] + L-proline [periplasm] -> H+ [cytosol] + L-proline [cytosol]. L proline transport in via proton symport, periplasmatic, no gene assigned.
- Sodium [periplasm] + L-proline [periplasm] -> Sodium [cytosol] + L-proline [cytosol]. Na+/Proline-L Symporter, periplasmatic, no gene assigned.
- Riboflavin [extracellular space] <-> Riboflavin [periplasm]. Riboflavin diffusion extracellular to periplasm, no gene assigned.
- H+ [periplasm] + Riboflavin [periplasm] <-> H+ [cytosol] + Riboflavin [cytosol]. riboflavin transport in via proton symport reversible, periplasmatic, no gene assigned.
- Salicin [extracellular space] <-> Salicin [periplasm]. Salicin diffusion extracellular to periplasm, no gene assigned.
- Phosphoenolpyruvate [cytosol] + Salicin [periplasm] -> Pyruvate [cytosol] + Salicin 6-phosphate [cytosol]. salicin transport via PEP:Pyr PTS, periplasmatic, no gene assigned.
- D-glucitol [extracellular space] <-> D-glucitol [periplasm]. D-glucitol diffusion extracellular to periplasm, no gene assigned.
- Phosphoenolpyruvate [cytosol] + D-glucitol [periplasm] -> Pyruvate [cytosol] + D-Sorbitol 6-phosphate [cytosol]. D sorbitol transport via PEPPyr PTS, periplasmatic, no gene assigned.
- D-serine [extracellular space] <-> D-serine [periplasm]. D-serine diffusion extracellular to periplasm, no gene assigned.
- H+ [periplasm] + D-serine [periplasm] <-> H+ [cytosol] + D-serine [cytosol]. d_Serine transport via proton symport, periplasmatic, no gene assigned.
- L-serine [extracellular space] <-> L-serine [periplasm]. L-serine diffusion extracellular to periplasm, no gene assigned.
- H+ [periplasm] + L-serine [periplasm] <-> H+ [cytosol] + L-serine [cytosol]. L-serine reversible transport via proton symport, periplasmatic, no gene assigned.
- sulfate [extracellular space] <-> sulfate [periplasm]. sulfate diffusion extracellular to periplasm, no gene assigned.
- H+ [periplasm] + sulfate [periplasm] <-> H+ [cytosol] + sulfate [cytosol]. sulfate transport in via proton symport, periplasmatic, no gene assigned.
- ATP [cytosol] + H2O [cytosol] + sulfate [periplasm] -> ADP [cytosol] + H+ [cytosol] + phosphate [cytosol] + sulfate [cytosol]. sulfate transport via ABC system, periplasmatic (EC 3.6.3.25), no gene assigned.
- Spermidine [extracellular space] <-> Spermidine [periplasm]. Spermidine diffusion extracellular to periplasm, no gene assigned.
- ATP [cytosol] + H2O [cytosol] + Spermidine [periplasm] -> ADP [cytosol] + H+ [cytosol] + phosphate [cytosol] + Spermidine [cytosol]. spermidine transport via ABC system, periplasmatic (EC 3.6.3.31), no gene assigned.
- Succinate [extracellular space] <-> Succinate [periplasm]. Succinate diffusion extracellular to periplasm, no gene assigned.
- 2 H+ [periplasm] + Succinate [periplasm] -> 2 H+ [cytosol] + Succinate [cytosol]. succinate transport via proton symport (2 H), periplasmatic, no gene assigned.
- Succinate [cytosol] <-> Succinate [periplasm]. Succinate transport via diffusion, periplasmatic, no gene assigned.
- Sucrose [extracellular space] <-> Sucrose [periplasm]. Sucrose diffusion extracellular to periplasm, no gene assigned.
- Phosphoenolpyruvate [cytosol] + Sucrose [periplasm] -> Pyruvate [cytosol] + Sucrose 6-phosphate [cytosol]. sucrose transport via PEP:Pyr PTS, periplasmatic, no gene assigned.
- sulfoacetate [extracellular space] <-> sulfoacetate [periplasm]. sulfoacetate diffusion extracellular to periplasm, no gene assigned.
- ATP [cytosol] + H2O [cytosol] + sulfoacetate [periplasm] -> ADP [cytosol] + H+ [cytosol] + phosphate [cytosol] + sulfoacetate [cytosol]. sulfoacetate transport via ABC system, periplasmatic, no gene assigned.
- Taurine [extracellular space] <-> Taurine [periplasm]. Taurine diffusion extracellular to periplasm, no gene assigned.
- ATP [cytosol] + H2O [cytosol] + Taurine [periplasm] -> ADP [cytosol] + H+ [cytosol] + phosphate [cytosol] + Taurine [cytosol]. taurine transport via ABC system, periplasmatic (EC 3.6.3.36), no gene assigned.
- Thiamin [extracellular space] <-> Thiamin [periplasm]. Thiamin diffusion extracellular to periplasm, no gene assigned.
- H+ [cytosol] + Thiamin [periplasm] <-> H+ [periplasm] + Thiamin [cytosol]. Thiamine Transport in via Proton Antiport, periplasmatic, no gene assigned.
- Trehalose [extracellular space] <-> Trehalose [periplasm]. Trehalose diffusion extracellular to periplasm, no gene assigned.
- Phosphoenolpyruvate [cytosol] + Trehalose [periplasm] -> Pyruvate [cytosol] + alpha,alpha-Trehalose 6-phosphate [cytosol]. trehalose transport via PEP:Pyr PTS, periplasmatic (EC 2.7.1.69), no gene assigned.
- L-tryptophan [extracellular space] <-> L-tryptophan [periplasm]. L-tryptophan diffusion extracellular to periplasm, no gene assigned.
- H+ [periplasm] + L-tryptophan [periplasm] <-> H+ [cytosol] + L-tryptophan [cytosol]. L-tryptophan reversible transport via proton symport, periplasmatic, no gene assigned.
- thiosulfate(2-) [extracellular space] <-> thiosulfate(2-) [periplasm]. thiosulfate(2-) diffusion extracellular to periplasm, no gene assigned.
- ATP [cytosol] + H2O [cytosol] + thiosulfate(2-) [periplasm] -> ADP [cytosol] + H+ [cytosol] + phosphate [cytosol] + thiosulfate(2-) [cytosol]. thiosulfate transport via ABC system, periplasmatic (EC 3.6.3.25), no gene assigned.
- tetradecanoate (n-C14:0) [extracellular space] <-> tetradecanoate (n-C14:0) [periplasm]. tetradecanoate (n-C14:0) diffusion extracellular to periplasm, no gene assigned.
- H+ [periplasm] + tetradecanoate (n-C14:0) [periplasm] -> H+ [cytosol] + tetradecanoate (n-C14:0) [cytosol]. Tetradecanoate transport via proton symport, periplasmatic, no gene assigned.
- L-tyrosine [extracellular space] <-> L-tyrosine [periplasm]. L-tyrosine diffusion extracellular to periplasm, no gene assigned.
- H+ [periplasm] + L-tyrosine [periplasm] <-> H+ [cytosol] + L-tyrosine [cytosol]. L-tyrosine reversible transport via proton symport, periplasmatic, no gene assigned.
- uracil [extracellular space] <-> uracil [periplasm]. uracil diffusion extracellular to periplasm, no gene assigned.
- H+ [periplasm] + uracil [periplasm] -> H+ [cytosol] + uracil [cytosol]. uracil transport in via proton symport, periplasmatic, no gene assigned.
- L-valine [extracellular space] <-> L-valine [periplasm]. L-valine diffusion extracellular to periplasm, no gene assigned.
- H+ [periplasm] + L-valine [periplasm] <-> H+ [cytosol] + L-valine [cytosol]. L-valine reversible transport via proton symport, periplasmatic, no gene assigned.
- Xanthine [extracellular space] <-> Xanthine [periplasm]. Xanthine diffusion extracellular to periplasm, no gene assigned.
- H+ [periplasm] + Xanthine [periplasm] -> H+ [cytosol] + Xanthine [cytosol]. xanthine transport in via proton symport, periplasmatic, no gene assigned.